One subsystem of AGORA2 Escherichia coli 88 0221, a genome-scale metabolic model of Escherichia coli 88 0221, version 2.01: 10 reactions and 20 genes.

1. D-Glutamate hydro-lyase (cyclizing)
   D-Glutamate <=> 5-Oxo-D-proline + H2O  (cytosol)
   Genes: BD07_RS07970

2. glutamate racemase, EC 5.1.1.3
   D-Glutamate <=> L-glutamate  (cytosol)
   Genes: 1005397.3.4859.peg
   MetaNetX MNXR31606

3. 4-aminobutyrate transaminase, EC 2.6.1.19
   4-Aminobutanoate + 2-Oxoglutarate <=> L-glutamate + Succinic semialdehyde  (cytosol)
   Genes: BD07_RS07800 or BD07_RS14925
   MetaNetX MNXR30569

4. L-Alanine Transaminase, EC 2.6.1.2
   2-Oxoglutarate + L-alanine <=> L-glutamate + Pyruvate  (cytosol)
   Genes: 1005397.3.2993.peg
   Rhea 19456; KEGG R00258; MetaNetX MNXR95698

5. ATP:L-glutamate 1-phosphotransferase
   ATP + L-glutamate + H+ <=> ADP + L-Glutamyl 1-phosphate  (cytosol)
   Genes: WP_001301560.1 or BD07_RS06485

6. Glutamine Synthetase, EC 6.3.1.2
   ATP + L-glutamate + Ammonium => ADP + L-glutamine + H+ + phosphate  (cytosol)
   Genes: 1005397.3.4745_18.peg
   Rhea 16172; KEGG R00253; MetaNetX MNXR100024

7. glutaminase, EC 1.4.1.13, 1.4.7.1, 3.5.1.2, 3.5.1.38, 4.3.3.6, 6.3.4.2, 6.3.5.2, 6.3.5.4, 6.3.5.5
   L-glutamine + H2O => L-glutamate + Ammonium  (cytosol)
   Genes: 1005397.3.2024.peg or 1005397.3.806.peg
   Rhea 15892; KEGG R00256; MetaNetX MNXR100030

8. Glutamate Decarboxylase, EC 4.1.1.15
   L-glutamate + H+ => 4-Aminobutanoate + CO2  (cytosol)
   Genes: (BD07_RS14225 or BD07_RS03605 or BD07_RS0126760) or (WP_000978640.1 or WP_001295380.1)
   Rhea 17788; KEGG R00261; MetaNetX MNXR95942

9. L-Glutamate:NADP+ oxidoreductase (transaminating), EC 1.4.1.13
   2 L-glutamate + NADP+ <=> 2-Oxoglutarate + L-glutamine + H+ + NADPH  (cytosol)
   Genes: BD07_RS05105 and (BD07_RS07915 or BD07_RS05100)
   MetaNetX MNXR31609

10. glutamate synthase (NADH2), EC 1.4.1.13
   2-Oxoglutarate + L-glutamine + H+ + NADH => 2 L-glutamate + NAD+  (cytosol)
   Genes: 1005397.3.4013_1.peg or 1005397.3.4014_2.peg
   MetaNetX MNXR31608

Genes: BD07_RS07800, BD07_RS14925, 1005397.3.2993.peg, WP_001301560.1, BD07_RS06485, 1005397.3.4745_18.peg, BD07_RS14225, BD07_RS03605, BD07_RS0126760, WP_000978640.1, WP_001295380.1, BD07_RS07970, 1005397.3.2024.peg, 1005397.3.806.peg, BD07_RS05105, BD07_RS07915, BD07_RS05100, 1005397.3.4859.peg, 1005397.3.4013_1.peg, 1005397.3.4014_2.peg

Subsystem: Glutamate metabolism